AGORA2 Salmonella enterica subsp enterica serovar Montevideo str SARB30: Drug metabolism
Organism: Salmonella enterica subsp enterica serovar Montevideo str SARB30
183 reactions and 4 genes.

reaction | equation | compartment | EC | gene rule | PMID
1HIBUP_S_GLCAASE: 1-hydroxy S-ibuprofen beta-glucuronidase | 1-hydroxy S-ibuprofen-glucuronide + Water -> 1-hydroxy S-ibuprofen + D-glucuronate + proton | cytosol | - | 749947.3.931_56.peg | -
1HMDGLUC_GLCAASE: 1-OH-midazolam-glucuronide beta-glucuronidase | 1-OH-midazolam-glucuronide + Water -> 1-OH-midazolam + D-glucuronate | cytosol | - | 749947.3.931_56.peg | -
2HATVACIDGLUC_GLCAASE: 2-hydroxy-atorvastatin-acyl-glucuronide beta-glucuronidase | 2-hydroxy-atorvastatin-acyl-glucuronide + Water -> 2-hydroxy-atorvastatin-acid / ortho-hydroxy-atorvastatin acid + D-glucuronate + proton | cytosol | - | 749947.3.931_56.peg | -
2HATVLACGLUC_GLCAASE: 2-hydroxy-atorvastatin-lactone-glucuronide beta-glucuronidase | 2-hydroxy-atorvastatin-lactone-glucuronide + Water -> 2-hydroxy-atorvastatin-lactone / ortho-hydroxy-atorvastatin lactone + D-glucuronate | cytosol | - | 749947.3.931_56.peg | -
2HIBUP_S_GLCAASE: 2-hydroxy-S-ibuprofen beta-glucuronidase | 2-hydroxy S-ibuprofen-glucuronide + Water -> 2-hydroxy-S-ibuprofen + D-glucuronate + proton | cytosol | - | 749947.3.931_56.peg | -
2OH_CBZ_GLC_GLCAASE: 2-Hydroxy Carbamazepine Glucuronide beta-glucuronidase | 2-Hydroxy Carbamazepine Glucuronide + Water -> 2-Hydroxycarbamazepine + D-glucuronate | cytosol | - | 749947.3.931_56.peg | -
2OH_MTZ_GLC_GLCAASE: 2-Hydroxymetronidazole Glucuronide beta-glucuronidase | 2-Hydroxymetronidazole Glucuronide + Water -> 2-Hydroxymetronidazole + D-glucuronate | cytosol | - | 749947.3.931_56.peg | -
3HIBUP_S_GLCAASE: 3-hydroxy S-ibuprofen beta-glucuronidase | 3-hydroxy S-ibuprofen-glucuronide + Water -> 3-hydroxy S-ibuprofen + D-glucuronate + proton | cytosol | - | 749947.3.931_56.peg | -
3OH_CBZ_GLC_GLCAASE: 3-Hydroxy Carbamazepine Glucuronide beta-glucuronidase | 3-Hydroxy Carbamazepine Glucuronide + Water -> 3-Hydroxycarbamazepine + D-glucuronate | cytosol | - | 749947.3.931_56.peg | -
3OH_DLOR_GLC_GLCAASE: 3-Hydroxydesloratadine Glucuronide beta-glucuronidase | 3-Hydroxydesloratadine Glucuronide + Water -> 3-Hydroxydesloratadine + D-glucuronate | cytosol | - | 749947.3.931_56.peg | -
3OH_MDEA_GLC_GLCAASE: 3-Hydroxy N-Desethylamiodarone Glucuronide (3-Hydroxy_MDEA_Glc) (M15) beta-glucuronidase | 3-Hydroxy N-Desethylamiodarone Glucuronide (3-Hydroxy_MDEA_Glc) (M15) + Water -> 3-Hydroxy N-Desethylamiodarone (3-Hydroxy_MDEA) (M8) + D-glucuronate | cytosol | - | 749947.3.931_56.peg | -
3OH_MXN_GLC_GLCAASE: 3-Hydroxymorphinan O-Glucuronide beta-glucuronidase | 3-Hydroxymorphinan O-Glucuronide + Water -> 3-Hydroxymorphinan + D-glucuronate | cytosol | - | 749947.3.931_56.peg | -
4DH_TPNO_1GLC_GLCAASE: 4-Dehydroxytempol 1-O-Glucuronide beta-glucuronidase | 4-Dehydroxytempol 1-O-Glucuronide + Water -> 4-Dehydroxytempol + D-glucuronate + proton | cytosol | - | 749947.3.931_56.peg | -
4HMDGLUC_GLCAASE: 4-OH-midazolam-glucuronide beta-glucuronidase | 4-OH-midazolam-glucuronide + Water -> 4-OH-midazolam + D-glucuronate | cytosol | - | 749947.3.931_56.peg | -
4OH_DCF_GLC_GLCAASE: 4-Hydroxydiclofenac Glucuronide beta-glucuronidase | 4-Hydroxydiclofenac Glucuronide + Water -> 4-Hydroxydiclofenac + D-glucuronate + proton | cytosol | - | 749947.3.931_56.peg | -
4OH_KP_GLC_GLCAASE: 4-Hydroxybenzyl Ketoprofen Glucuronide beta-glucuronidase | 4-Hydroxybenzyl Ketoprofen Glucuronide + Water -> 4-Hydroxybenzyl Ketoprofen + D-glucuronate + proton | cytosol | - | 749947.3.931_56.peg | -
4OH_LEVOLE_GLC_GLCAASE: 4-Hydroxy Levamisole Glucuronide beta-glucuronidase | 4-Hydroxy Levamisole Glucuronide + Water -> 4-Hydroxy Levamisole (M1) + D-glucuronate | cytosol | - | 749947.3.931_56.peg | -
4OH_METH_GLC_GLCAASE: 4-Hydroxymethamphetamine Glucuronide beta-glucuronidase | 4-Hydroxymethamphetamine Glucuronide + Water -> 4-Hydroxymethamphetamine + D-glucuronate + proton | cytosol | - | 749947.3.931_56.peg | -
4OH_PROPL_GLC_GLCAASE: 4-Hydroxypropranolol Glucuronide beta-glucuronidase | 4-Hydroxypropranolol Glucuronide + Water -> 4-Hydroxypropanolol + D-glucuronate | cytosol | - | 749947.3.931_56.peg | -
4OH_TRZ_GLC_GLCAASE: 4-Hydroxy Triazolam Glucuronide beta-glucuronidase | 4-Hydroxy Triazolam Glucuronide + Water -> 4-Hydroxytriazolam + D-glucuronate | cytosol | - | 749947.3.931_56.peg | -
4OH_VCZ_GLC_GLCAASE: 4-Hydroxyvoriconazole Glucuronide beta-glucuronidase | 4-Hydroxyvoriconazole Glucuronide + Water -> 4-Hydroxyvoriconazole + D-glucuronate + proton | cytosol | - | 749947.3.931_56.peg | -
56DFURADH: Dihydrouracil Dehydrogenase (NADP) (5,6-dihydro-fluorouracil) | 5,6-Dihydro-5-fluorouracil + Nicotinamide adenine dinucleotide phosphate <-> 5-Fluorouracil + proton + Nicotinamide adenine dinucleotide phosphate - reduced | cytosol | - | 749947.3.4360_36.peg | -
5OHFVSGLU_GLCAASE: 5-hydroxy-fluvastatin-glucuronide beta-glucuronidase | 5-hydroxy-fluvastatin-glucuronide + Water -> 5-hydroxy-fluvastatin + D-glucuronate | cytosol | - | 749947.3.931_56.peg | -
5OH_SULFP_GLC_GLCAASE: 5-Hydroxy-Sulfapyridine-O-Glucuronide beta-glucuronidase | 5-Hydroxy-Sulfapyridine-O-Glucuronide + Water -> 5-Hydroxy-Sulfapyridine + D-glucuronate + proton | cytosol | - | 749947.3.931_56.peg | -
6BHGLZGLC_GLCAASE: 6-beta-OH-gliclazide-glucuronide beta-glucuronidase | 6-beta-OH-gliclazide-glucuronide + Water -> 6-beta-OH-gliclazide + D-glucuronate | cytosol | - | 749947.3.931_56.peg | -
6OHFVSGLU_GLCAASE: 6-hydroxy-fluvastatin-glucuronide beta-glucuronidase | 6-hydroxy-fluvastatin-glucuronide + Water -> 6-hydroxy-fluvastatin + D-glucuronate | cytosol | - | 749947.3.931_56.peg | -
7BHGLZ_GLCAASE: 7-beta-OH-gliclazide beta-glucuronidase | 7-beta-OH-gliclazide-glucuronide + Water -> 7-beta-OH-gliclazide + D-glucuronate | cytosol | - | 749947.3.931_56.peg | -
7OH_EFV_GLC_GLCAASE: 7-hydroxy-Efavirenz Glucuronide beta-glucuronidase | 7-hydroxy-Efavirenz Glucuronide + Water -> 7-hydroxy-Efavirenz + D-glucuronate + proton | cytosol | - | 749947.3.931_56.peg | -
814DIOH_EFV_GLC_GLCAASE: 8 14-Dihydroxyefavirenz Glucuronide beta-glucuronidase | 8,14-Dihydroxyefavirenz Glucuronide + Water -> 8,14-Dihydroxyefavirenz + D-glucuronate + proton | cytosol | - | 749947.3.931_56.peg | -
8OH_EFV_GLC_GLCAASE: 8-hydroxy-Efavirenz Glucuronide beta-glucuronidase | 8-hydroxy-Efavirenz Glucuronide + Water -> 8-hydroxy-Efavirenz + D-glucuronate + proton | cytosol | - | 749947.3.931_56.peg | -
AC5ASAc: 5-aminosalicylic acid acetylation | 5-Aminosalicylic Acid (Mesalamine) + Acetyl-CoA -> N-Acetyl-5-Aminosalicylic Acid + Coenzyme A | cytosol | - | 749947.3.3499_48.peg | -
ACMPGLU_GLCAASE: Acetaminophen glucuronide beta-glucuronidase | Acetaminophen glucuronide + Water -> acetaminophen/ paracetamol + D-glucuronate | cytosol | - | 749947.3.931_56.peg | -
ACMP_GLC_GLCAASE: Acetaminophen Glucuronide beta-glucuronidase | Acetaminophen Glucuronide + Water -> acetaminophen/ paracetamol + D-glucuronate | cytosol | - | 749947.3.931_56.peg | -
AC_AMN_B_GLY_GLC_GLCAASE: Acetyl 4-Aminobenzoylglycine Glucuronide beta-glucuronidase | Acetyl 4-Aminobenzoylglycine Glucuronide + Water -> Acetyl 4-Aminobenzoylglycine + D-glucuronate | cytosol | - | 749947.3.931_56.peg | -
ALPZ_4OH_GLC_GLCAASE: 4-Hydroxyalprazolam Glucuronide beta-glucuronidase | 4-Hydroxyalprazolam Glucuronide + Water -> 4-Hydroxyalprazolam + D-glucuronate | cytosol | - | 749947.3.931_56.peg | -
ALPZ_AOH_GLC_GLCAASE: Alpha-Hydroxyalprazolam Glucuronide beta-glucuronidase | Alpha-Hydroxyalprazolam Glucuronide + Water -> Alpha-Hydroxyalprazolam + D-glucuronate | cytosol | - | 749947.3.931_56.peg | -
AM14_GLC_GLCAASE: Desmethylalfentanil Glucuronide (AM14 Glucuronide) beta-glucuronidase | Desmethylalfentanil Glucuronide (AM14 Glucuronide) + Water -> Desmethylalfentanil (AM14) + D-glucuronate + proton | cytosol | - | 749947.3.931_56.peg | -
AM1CGLC_GLCAASE: AM1c-glucuronide (cyclosporine) beta-glucuronidase | AM1c-glucuronide (cyclosporine) + Water -> AM1c (cyclosporine) + D-glucuronate | cytosol | - | 749947.3.931_56.peg | -
AM5_GLC_GLCAASE: N-(4-Hydroxyphenyl)Propanamide Glucuronide (AM5 Glucuronide) beta-glucuronidase | N-(4-Hydroxyphenyl)Propanamide Glucuronide (AM5 Glucuronide) + Water -> N-(4-Hydroxyphenyl)Propanamide (AM5) + D-glucuronate + proton | cytosol | - | 749947.3.931_56.peg | -
AM6_GLC_GLCAASE: Desmethylnoralfentanil Glucuronide (AM6 Glucuronide) beta-glucuronidase | Desmethylnoralfentanil Glucuronide (AM6 Glucuronide) + Water -> Desmethylnoralfentanil (AM6) + D-glucuronate + proton | cytosol | - | 749947.3.931_56.peg | -
AMIO_C_GLC_GLCAASE: Carboxylamiodarone Glucuronide (M19) beta-glucuronidase | Carboxylamiodarone Glucuronide (M19) + Water -> Carboxylamiodarone (M12) + D-glucuronate + proton | cytosol | - | 749947.3.931_56.peg | -
AMIO_GLC_GLCAASE: Amiodarone Glucuronide (M16) beta-glucuronidase | Amiodarone Glucuronide (M16) + Water -> Amiodarone + D-glucuronate + proton | cytosol | - | 749947.3.931_56.peg | -
AMNTD_M6_GLC_GLCAASE: Amantadine M6 Glucuronide beta-glucuronidase | Amantadine M6 Glucuronide + Water -> Oxidation Product Of M3 M6 + D-glucuronate | cytosol | - | 749947.3.931_56.peg | -
AMN_B_GLY_GLC_GLCAASE: 4-Aminobenzoylglycine Glucuronide beta-glucuronidase | 4-Aminobenzoylglycine Glucuronide + Water -> 4-Aminobenzoylglycine + D-glucuronate | cytosol | - | 749947.3.931_56.peg | -
ATVACYLGLUC_GLCAASE: atorvastatin-acyl-glucuronide / G2 beta-glucuronidase | atorvastatin-acyl-glucuronide / G2 -> atorvastatin-lactone + D-glucuronate | cytosol | - | 749947.3.931_56.peg | -
ATVETHGLUC_GLCAASE: atorvastatin-ether-glucuronide -G1 beta-glucuronidase | atorvastatin-ether-glucuronide -G1 + 2 Water -> atorvastatin-acid + 2 D-glucuronate | cytosol | - | 749947.3.931_56.peg | -
ATVLACGLUC_GLCAASE: atorvastatin-lactone-ether-glucuronide / G3 beta-glucuronidase | atorvastatin-lactone-ether-glucuronide / G3 + Water -> atorvastatin-lactone + D-glucuronate | cytosol | - | 749947.3.931_56.peg | -
BHPM_GLC_GLCAASE: Bis-(P-Hydroxy-Phenyl)-Pyridyl-2-Methane Glucuronide beta-glucuronidase | Bis-(P-Hydroxy-Phenyl)-Pyridyl-2-Methane Glucuronide + Water -> (Bis-(P-Hydroxyphenyl)-Pyridyl-2-Methane + D-glucuronate + proton | cytosol | - | 749947.3.931_56.peg | -
BILR_M10_GLCAASE: BILR M10 beta-glucuronidase | BILR M10 + Water -> BILR 355 + D-glucuronate + proton | cytosol | - | 749947.3.931_56.peg | -
BILR_M12_GLCAASE: BILR M12 beta-glucuronidase | BILR M12 + Water -> BILR M7 + D-glucuronate + proton | cytosol | - | 749947.3.931_56.peg | -
BILR_M15_GLCAASE: BILR M15 beta-glucuronidase | BILR M15 + Water -> BILR M14 + D-glucuronate + proton | cytosol | - | 749947.3.931_56.peg | -
BILR_M16_GLCAASE: BILR M16 beta-glucuronidase | BILR M16 + Water -> BILR 355 + D-glucuronate + proton | cytosol | - | 749947.3.931_56.peg | -
BSN_GLC_GLCAASE: Bosentan Glucuronide beta-glucuronidase | Bosentan Glucuronide + Water -> Bosentan + D-glucuronate + proton | cytosol | - | 749947.3.931_56.peg | -
BZ_GLC_GLCAASE: Benzoic Acid Glucuronide beta-glucuronidase | Benzoic Acid Glucuronide + Water -> benzoate + D-glucuronate + proton | cytosol | - | 749947.3.931_56.peg | -
CAP_NRepp: Chloramphenicol Microbiota nitroreduction, periplasmatic | Chloramphenicol [periplasm] + proton [cytosol] + Nicotinamide adenine dinucleotide phosphate - reduced [cytosol] <-> Water [cytosol] + Nicotinamide adenine dinucleotide phosphate [cytosol] + Nitrosochloramphenicol [periplasm] | several | - | - | -
CARIBUP_S_GLCAASE: S-carboxy ibuprofen beta-glucuronidase | S-carboxy ibuprofen glucuronide + Water -> S-carboxy ibuprofen + D-glucuronate + proton | cytosol | - | 749947.3.931_56.peg | -
CBZ_GLC_GLCAASE: Carbamazepine Glucuronide beta-glucuronidase | Carbamazepine Glucuronide + Water -> Carbamazepine + D-glucuronate | cytosol | - | 749947.3.931_56.peg | -
CCOuqpp: Cytochrome Cbb3 oxidase (Ubiquinol), periplasmatic | 4 proton [cytosol] + 0.5 O2 [cytosol] + Ubiquinol-8 [cytosol] -> Water [cytosol] + 4 proton [periplasm] + Ubiquinone-8 [cytosol] | several | - | - | -
CD6168_GLC_GLCAASE: CD6168 Glucuronide beta-glucuronidase | CD6168 Glucuronide + Water -> CD6168 + D-glucuronate + 2 proton | cytosol | - | 749947.3.931_56.peg | -
CHLPHNCL_GLC_GLCAASE: Chloramphenicol 3-Glucuronide beta-glucuronidase | Chloramphenicol 3-Glucuronide + Water -> Chloramphenicol + D-glucuronate | cytosol | - | 749947.3.931_56.peg | -
CLCXB_C_GLC_GLCAASE: Carboxycelecoxib Glucuronide beta-glucuronidase | Carboxycelecoxib Glucuronide + Water -> Carboxycelecoxib + D-glucuronate + proton | cytosol | - | 749947.3.931_56.peg | -
CLCXB_GLC_GLCAASE: Celecoxib Glucuronide beta-glucuronidase | Celecoxib Glucuronide + Water -> Celecoxib + D-glucuronate | cytosol | - | 749947.3.931_56.peg | -
CLOBI_GLC_GLCAASE: Clopidogrel Acyl-Beta-D-Glucuronide beta-glucuronidase | Clopidogrel Acyl-Beta-D-Glucuronide + Water -> Clopidogrel Carboxylic Acid + D-glucuronate | cytosol | - | 749947.3.931_56.peg | -
CVM1GLUC_GLCAASE: cerivastatin-M1-glucuronide beta-glucuronidase | cerivastatin-M1-glucuronide + Water -> cerivastatin-M1 + D-glucuronate | cytosol | - | 749947.3.931_56.peg | -
CVM23GLUC_GLCAASE: cerivastatin-M23-glucuronide beta-glucuronidase | cerivastatin-M23-glucuronide + Water -> cerivastatin-M23 + D-glucuronate | cytosol | - | 749947.3.931_56.peg | -
CZP_NRepp: Clonazepam Microbiota nitroreduction, periplasmatic | Clonazepam [periplasm] + 3 proton [cytosol] + 3 Nicotinamide adenine dinucleotide phosphate - reduced [cytosol] <-> 7-Aminoclonazepam [periplasm] + 2 Water [cytosol] + 3 Nicotinamide adenine dinucleotide phosphate [cytosol] | several | - | - | -
DAA_GLC_GLCAASE: Deaminated Amiodarone Glucuronide (M14) beta-glucuronidase | Deaminated Amiodarone Glucuronide (M14) + Water -> Deaminated Amiodarone (M5) + D-glucuronate | cytosol | - | 749947.3.931_56.peg | -
DCF_GLC_GLCAASE: Diclofenac Acyl Glucuronide beta-glucuronidase | Diclofenac Acyl Glucuronide + Water -> Diclofenac + D-glucuronate + proton | cytosol | - | 749947.3.931_56.peg | -
DDEA_GLC_GLCAASE: Di-N-Desethylamiodarone Glucuronide Conjugate (DDEA_Glc) beta-glucuronidase | Di-N-Desethylamiodarone Glucuronide Conjugate (DDEA_Glc) + Water -> Di-N-Desethylamiodarone (DDEA) + D-glucuronate | cytosol | - | 749947.3.931_56.peg | -
DES_ASTZL_GLC_GLCAASE: Desmethylastemozole Glucuronide beta-glucuronidase | Desmethylastemozole Glucuronide + Water -> Desmethylastemizole + D-glucuronate | cytosol | - | 749947.3.931_56.peg | -
DIGOXIN_GLC_GLCAASE: Digoxin 16-Glucuronide beta-glucuronidase | Digoxin 16-Glucuronide + Water -> Digoxin + D-glucuronate + proton | cytosol | - | 749947.3.931_56.peg | -
DLB_GLC_GLCAASE: Deleobuvir Glucuronide beta-glucuronidase | Deleobuvir Glucuronide + Water -> Deleobuvir + D-glucuronate + 2 proton | cytosol | - | 749947.3.931_56.peg | -
DNPZ_M11_GLCAASE: Donepezil Metabolite M11 beta-glucuronidase | Donepezil Metabolite M11 + Water -> 6-O-Desmethyldonepezil + D-glucuronate | cytosol | - | 749947.3.931_56.peg | -
DNPZ_M12_GLCAASE: Donepezil Metabolite M12 beta-glucuronidase | Donepezil Metabolite M12 + Water -> 5-O-Desmethyl Donepezil + D-glucuronate | cytosol | - | 749947.3.931_56.peg | -
DNPZ_M13_GLCAASE: Donepezil Metabolite M13 beta-glucuronidase | Donepezil Metabolite M13 + Water -> Donepezil Metabolite M9 + D-glucuronate | cytosol | - | 749947.3.931_56.peg | -
DNPZ_M14_GLCAASE: Donepezil Metabolite M14 beta-glucuronidase | Donepezil Metabolite M14 + Water -> Donepezil Metabolite M9 + D-glucuronate | cytosol | - | 749947.3.931_56.peg | -
DOH_ETR_GLC_GLCAASE: Etravarine Dihydroxylated Glucuronide beta-glucuronidase | Etravarine Dihydroxylated Glucuronide + Water -> Etravarine Dihydroxylated (M4, M5, M6) + D-glucuronate + proton | cytosol | - | 749947.3.931_56.peg | -
DOH_VCZ_GLC_GLCAASE: Dihydroxyvoriconazole Glucuronide beta-glucuronidase | Dihydroxyvoriconazole Glucuronide + Water -> Dihydroxyvoriconazole + D-glucuronate + proton | cytosol | - | 749947.3.931_56.peg | -
DXO_GLC_GLCAASE: Dextrorphan O-Glucuronide beta-glucuronidase | Dextrorphan O-Glucuronide + Water -> Dextrorphan + D-glucuronate + proton | cytosol | - | 749947.3.931_56.peg | -
EFV_GLC_GLCAASE: Efavirenz Glucuronide beta-glucuronidase | Efavirenz Glucuronide + Water -> Efavirenz + D-glucuronate + proton | cytosol | - | 749947.3.931_56.peg | -
ELTR_GLC_GLCAASE: Eltrombopag Glucuronide (M2) beta-glucuronidase | Eltrombopag Glucuronide (M2) + Water -> Eltrombopag + D-glucuronate + proton | cytosol | - | 749947.3.931_56.peg | -
ELTR_M4_GLCAASE: Eltrombopag M4 (Glucuronide Conjugate) beta-glucuronidase | Eltrombopag M4 (Glucuronide Conjugate) + Water -> D-glucuronate + proton + Sb_Y (Intermediate Of M4) | cytosol | - | 749947.3.931_56.peg | -
ESTRADIOLGLC_GLCAASE: Estradiol-17-glucuronide beta-glucuronidase | 17beta-estradiol 3-glucosiduronic acid + Water -> Estradiol c + D-glucuronate + proton | cytosol | - | 749947.3.931_56.peg | -
ESTRIOLGLC_GLCAASE: Estriol-16-glucuronide beta-glucuronidase | 16-Glucuronide-estriol + Water -> Estriol c + D-glucuronate + proton | cytosol | - | 749947.3.931_56.peg | -
ESTRONEGLC_GLCAASE: Estrone-3-glucuronide beta-glucuronidase | estrone 3-glucosiduronic acid + Water -> Estrone cytosol + D-glucuronate + proton | cytosol | - | 749947.3.931_56.peg | -
EZTMB_GLC_GLCAASE: Ezetimibe Glucuronide beta-glucuronidase | Ezetimibe Glucuronide + Water -> Ezetimibe + D-glucuronate | cytosol | - | 749947.3.931_56.peg | -
FCSND: Cytosine Deaminase (5-Fluorocytosine) | 5-Fluorocytosine + Water + proton -> 5-Fluorouracil + Ammonium | cytosol | - | 749947.3.1178.peg | -
FVSGLUC_GLCAASE: fluvstatin-glucuronide beta-glucuronidase | fluvstatin-glucuronide + Water -> fluvastatin + D-glucuronate | cytosol | - | 749947.3.931_56.peg | -
FVSTETGLU_GLCAASE: des-isopropyl-dihydro-fluvastatin-tetranor-glucuronide beta-glucuronidase | des-isopropyl-dihydro-fluvastatin-tetranor-glucuronide + Water -> des-isopropyl-dihydro-fluvastatin-tetranor + D-glucuronate | cytosol | - | 749947.3.931_56.peg | -
GLTMN_GLC_GLCAASE: Galantamine Glucuronide beta-glucuronidase | Galantamine Glucuronide + Water -> D-glucuronate + Galantamine | cytosol | - | 749947.3.931_56.peg | -
GMFL_GLC_GLCAASE: Gemfibrozil 1-O-Beta-Glucuronide beta-glucuronidase | Gemfibrozil 1-O-Beta-Glucuronide + Water -> D-glucuronate + Gemfibrozil + proton | cytosol | - | 749947.3.931_56.peg | -
GMFL_MIII_GLC_GLCAASE: M3 Glucuronide beta-glucuronidase | M3 Glucuronide + Water -> D-glucuronate + Gemfibrozil M3 (Benzoic Acid Metabolite) + proton | cytosol | - | 749947.3.931_56.peg | -
GMFL_MII_GLC_GLCAASE: M2 Glucuronide beta-glucuronidase | M2 Glucuronide + Water -> D-glucuronate + Gemfibrozil M2 (Benzyl Alcohol Metabolite) + proton | cytosol | - | 749947.3.931_56.peg | -
GMFL_MI_GLC_GLCAASE: M1 Glucuronide beta-glucuronidase | M1 Glucuronide + Water -> D-glucuronate + Gemfibrozil M1 (4-Ring Hydroxylated Metabolite) + proton | cytosol | - | 749947.3.931_56.peg | -
GTACMP_GLCAASE: glucuronide-thiomethyl-acetaminophen conjugate beta-glucuronidase | glucuronide-thiomethyl-acetaminophen conjugate + Water -> D-glucuronate + thiomethyl-conjugate-acetaminophen | cytosol | - | 749947.3.931_56.peg | -
HKtpp: H+/K+ Gastric/Non-Gastric P-ATPase And ABC ATPase, periplasmatic | ATP [cytosol] + Water [cytosol] + potassium [periplasm] -> ADP [cytosol] + proton [periplasm] + potassium [cytosol] + hydrogenphosphate [cytosol] | several | 3.6.3.10, 3.6.3.12 | - | -
HST_37_DIGLC_GLCAASE: Hesperetin 3 7-Diglucuronide beta-glucuronidase | Water + Hesperetin 3,7-Diglucuronide -> D-glucuronate + Hesperetin 7-O-Glucuronide (Aglycone Of Hesperidin) | cytosol | - | 749947.3.931_56.peg | -
HST_7_GLC_GLCAASE: Hesperetin 7-O-Glucuronide (Aglycone Of Hesperidin) beta-glucuronidase | Water + Hesperetin 7-O-Glucuronide (Aglycone Of Hesperidin) -> D-glucuronate + Hesperetin | cytosol | - | 749947.3.931_56.peg | -
HST_37_DIGLC_GLCAASE2: Hesperetin 3 7-Diglucuronide beta-glucuronidase | Water + Hesperetin 3,7-Diglucuronide -> D-glucuronate + Hesperetin 3-O-Glucuronide (Aglycone Of Hesperidin) | cytosol | - | 749947.3.931_56.peg | -
HST_3_GLC_GLCAASE: Hesperetin 3-O-Glucuronide (Aglycone Of Hesperidin) beta-glucuronidase | Water + Hesperetin 3-O-Glucuronide (Aglycone Of Hesperidin) -> D-glucuronate + Hesperetin | cytosol | - | 749947.3.931_56.peg | -
HST_3GLC_7S_GLCAASE: Hesperetin 3-O-Glucuronide 7-Sulfate beta-glucuronidase | Water + Hesperetin 3-O-Glucuronide 7-Sulfate -> D-glucuronate + proton + Hesperetin 7-O-Sulfate | cytosol | - | 749947.3.931_56.peg | -
HST_7GLC_3S_GLCAASE: Hesperetin 7-O-Glucuronide 3-Sulfate beta-glucuronidase | Water + Hesperetin 7-O-Glucuronide 3-Sulfate -> D-glucuronate + proton + Hesperetin 3-O-Sulfate | cytosol | - | 749947.3.931_56.peg | -
IBUPGLUC_GLCAASE: ibuprofen acyl glucuronide beta-glucuronidase | Water + ibuprofen acyl glucuronide -> D-glucuronate + proton + ibuprofen-S | cytosol | - | 749947.3.931_56.peg | -
IMN_GLC_GLCAASE: Indomethacin Glucuronide beta-glucuronidase | Water + Indomethacin Glucuronide -> D-glucuronate + proton + Indomethacin | cytosol | - | 749947.3.931_56.peg | -
INV_M1_GLCAASE: Indanyl Glucuronide M1 beta-glucuronidase | Water + Indanyl Glucuronide M1 -> D-glucuronate + proton + Indinavir | cytosol | - | 749947.3.931_56.peg | -
ISNZDAc: 5-aminosalicylic acid acetylation | Acetyl-CoA + Isoniazid <-> N-Acetylisoniazid + Coenzyme A | cytosol | - | 749947.3.3499_48.peg | -
ISOSORBIDE_5MN_GLC_GLCAASE: Isosorbide 5-Mononitrate 2-Beta-D-Glucuronide beta-glucuronidase | Water + Isosorbide 5-Mononitrate 2-Beta-D-Glucuronide -> D-glucuronate + Isosorbide 5-Mononitrate | cytosol | - | 749947.3.931_56.peg | -
KPROFEN_GLC_GLCAASE: Ketoprofen Glucuronide beta-glucuronidase | Water + Ketoprofen Glucuronide -> D-glucuronate + proton + Ketoprofen (2-(3-Benzoylphenyl)Propionic Acid) | cytosol | - | 749947.3.931_56.peg | -
LSTN1GLUC_GLCAASE: Losartan-N1-glucuronide beta-glucuronidase | Water + Losartan-N1-glucuronide -> D-glucuronate + proton + Losartan | cytosol | - | 749947.3.931_56.peg | -
LSTNM4_GLCAASE: Losartan-M4 (glucuronide derivative) beta-glucuronidase | Water + Losartan-M4 (glucuronide derivative) -> D-glucuronate + proton + Losartan-E3174/ losartan-M6 | cytosol | - | 749947.3.931_56.peg | -
LSTNM7_GLCAASE: Losartan-N2-glucuronide / Losartan-M7 beta-glucuronidase | Water + Losartan-N2-glucuronide / Losartan-M7 -> D-glucuronate + proton + Losartan | cytosol | - | 749947.3.931_56.peg | -
MDZGLC_GLCAASE: Midazolam-glucuronide beta-glucuronidase | Water + Midazolam-Glucuronide -> D-glucuronate + proton + Midazolam | cytosol | - | 749947.3.931_56.peg | -
MDZ_GLC_GLCAASE: Midazolam Glucuronide beta-glucuronidase | Water + Midazolam Glucuronide -> D-glucuronate + Midazolam | cytosol | - | 749947.3.931_56.peg | -
MISO_GLC_GLCAASE: Misonidazole Glucuronide beta-glucuronidase | Water + Misonidazole Glucuronide -> D-glucuronate + Misonidazole | cytosol | - | 749947.3.931_56.peg | -
MRPHN_3GLC_GLCAASE: Morphine 3-Glucuronide beta-glucuronidase | Water + Morphine 3-Glucuronide -> D-glucuronate + proton + Morphine | cytosol | - | 749947.3.931_56.peg | -
MRPHN_6GLC_GLCAASE: Morphine 6-Glucuronide beta-glucuronidase | Water + Morphine 6-Glucuronide -> D-glucuronate + proton + Morphine | cytosol | - | 749947.3.931_56.peg | -
MTZ_GLC_GLCAASE: Metronidazole Beta-D-Glucuronide beta-glucuronidase | Water + Metronidazole Beta-D-Glucuronide -> D-glucuronate + Metronidazole | cytosol | - | 749947.3.931_56.peg | -
NSLDP_M5_GLC_GLCAASE: Nisoldipine (M5) Glucuronide beta-glucuronidase | Water + Nisoldipine (M5) Glucuronide -> D-glucuronate + proton + Nisoldipine (M5) | cytosol | - | 749947.3.931_56.peg | -
NVERP_GLC_GLCAASE: Norverapamil Glucuronide beta-glucuronidase | Water + proton + Norverapamil Glucuronide -> D-glucuronate + Norverapamil | cytosol | - | 749947.3.931_56.peg | -
NVERPtepp: beta-glucuronidase reaction product export Norverapamil, periplasmatic | Norverapamil [cytosol] -> Norverapamil [periplasm] | several | - | - | -
NZP_NRepp: Nitrazepam Microbiota nitroreduction, periplasmatic | 3 proton [periplasm] + 3 Nicotinamide adenine dinucleotide phosphate - reduced [cytosol] + Nitrazepam, Benzalin, Neozepam [periplasm] <-> 7-Amino Nitrozepam [periplasm] + 2 Water [periplasm] + 3 Nicotinamide adenine dinucleotide phosphate [cytosol] | several | - | - | -
N_OH_PHTN_GLC_GLCAASE: N-Hydroxylated Phenacetin Glucuronide beta-glucuronidase | N-Hydroxylated Phenacetin Glucuronide + Water -> N-Hydroxylated Phenacetin + D-glucuronate | cytosol | - | 749947.3.931_56.peg | -
ODSM_EGLTMN_GLC_GLCAASE: O-Desmethylepigalantamine Glucuronide beta-glucuronidase | Water + O-Desmethylepigalantamine Glucuronide -> D-glucuronate + O-Desmethylepigalantamine | cytosol | - | 749947.3.931_56.peg | -
ODSM_GLTMN_GLC_GLCAASE: O-Desmethylgalantamine Glucuronide beta-glucuronidase | Water + O-Desmethylgalantamine Glucuronide -> D-glucuronate + O-Desmethylgalantamine | cytosol | - | 749947.3.931_56.peg | -
OH_ETR_GLC_GLCAASE: Etravarine Monohydroxylated Glucuronide (M7) beta-glucuronidase | Water + Etravarine Monohydroxylated Glucuronide (M7) -> D-glucuronate + proton + Etravarine Monohydroxylated (M1, M2, M3) | cytosol | - | 749947.3.931_56.peg | -
OH_PBL_GLC_GLCAASE: Phenobarbital O-Glucuronide beta-glucuronidase | Water + Phenobarbital O-Glucuronide -> D-glucuronate + P-Hydroxyphenobarbital | cytosol | - | 749947.3.931_56.peg | -
PHPPA_GLC_GLCAASE: 3-(3-Hydroxyphenyl)Propionate Glucuronide beta-glucuronidase | Water + 3-(3-Hydroxyphenyl)Propionate Glucuronide -> D-glucuronate + p-hydroxyphenylpropionic acid | cytosol | - | 749947.3.931_56.peg | -
PHTN_GLC_GLCAASE: Phenacetin Glucuronide beta-glucuronidase | Water + Phenacetin Glucuronide -> N-Hydroxylated Phenacetin + D-glucuronate | cytosol | - | 749947.3.931_56.peg | -
PROB_GLC_GLCAASE: Probenecid Acyl Beta-D-Glucuronide beta-glucuronidase | Water + Probenecid Acyl Beta-D-Glucuronide -> D-glucuronate + proton + Probenecid | cytosol | - | 749947.3.931_56.peg | -
PRONT_GLC_GLCAASE: Prontosil Glucuronide beta-glucuronidase | Water + Prontosil Glucuronide -> D-glucuronate + Prontosil | cytosol | - | 749947.3.931_56.peg | -
PROPL_GLC_GLCAASE: Propranolol Glucuronide beta-glucuronidase | Water + Propranolol Glucuronide -> D-glucuronate + Propranolol | cytosol | - | 749947.3.931_56.peg | -
PRX_MII_GLC_GLCAASE: Paroxetine Mii Glucuronide beta-glucuronidase | Water + Paroxetine Mii Glucuronide -> D-glucuronate + proton + Paroxetine Mii | cytosol | - | 749947.3.931_56.peg | -
PRX_MI_GLC_GLCAASE: Paroxetine Mi Glucuronide beta-glucuronidase | Water + Paroxetine Mi Glucuronide -> D-glucuronate + proton + Paroxetine Mi | cytosol | - | 749947.3.931_56.peg | -
PTVSTGLUC_GLCAASE: pitavastatin-glucuronide beta-glucuronidase | 2 Water + pitavastatin-glucuronide -> 2 D-glucuronate + 2 proton + pitavastatin | cytosol | - | 749947.3.931_56.peg | -
PVSGLUC_GLCAASE: pravastatin glucuronide beta-glucuronidase | Water + pravastatin glucuronide -> D-glucuronate + pravastatin | cytosol | - | 749947.3.931_56.peg | -
R406_GLC_GLCAASE: Lactam N-Glucuronide Of R406 beta-glucuronidase | Water + Lactam N-Glucuronide Of R406 -> D-glucuronate + proton + R406 | cytosol | - | 749947.3.931_56.peg | -
R529_GLC_GLCAASE: Glucuronide R529 beta-glucuronidase | Water + Glucuronide R529 -> D-glucuronate + proton + R529 | cytosol | - | 749947.3.931_56.peg | -
REGFNB_GLC_GLCAASE: Regorafenib-glucuronide beta-glucuronidase | Water + regorafenib-N-ß-glucuronide -> D-glucuronate + proton + Regorafenib | cytosol | - | 749947.3.931_56.peg | -
REP_GLC_GLCAASE: Repaglinide Acyl-Beta-D-Glucuronide beta-glucuronidase | Water + Repaglinide Acyl-Beta-D-Glucuronide -> D-glucuronate + proton + Repaglinide | cytosol | - | 749947.3.931_56.peg | -
RPN_104557_CB_GLC_GLCAASE: SKF 104557 Carbamyl Glucuronide beta-glucuronidase | Water + SKF 104557 Carbamyl Glucuronide -> Carbon dioxide + D-glucuronate + proton + SKF 104557 (N-Despropyl Ropinirole) | cytosol | - | 749947.3.931_56.peg | -
RPN_96990_GLC_GLCAASE: SKF 96990 Glucuronide beta-glucuronidase | Water + SKF 96990 Glucuronide -> D-glucuronate + SKF 96990 | cytosol | - | 749947.3.931_56.peg | -
RPN_OH_GLC_GLCAASE: SKF 89124 Glucuronide beta-glucuronidase | Water + SKF 89124 Glucuronide -> D-glucuronate + Hydroxy Ropinirole | cytosol | - | 749947.3.931_56.peg | -
RSVGLUC_GLCAASE: rosuvastatin-glucuronide beta-glucuronidase | 2 Water + rosuvastatin-glucuronide -> 2 D-glucuronate + 2 proton + rosuvastatin | cytosol | - | 749947.3.931_56.peg | -
R_6OH_WARF_GLC_GLCAASE: R-6-Hydroxywarfarin Glucuronate beta-glucuronidase | R-6-Hydroxywarfarin Glucuronate + Water -> R-6-Hydroxywarfarin + D-glucuronate + 2 proton | cytosol | - | 749947.3.931_56.peg | -
R_7OH_WARF_GLC_GLCAASE: R-7-Hydroxy Warfarin Glucuronate beta-glucuronidase | R-7-Hydroxy Warfarin Glucuronate + Water -> R-7-Hydroxywarfarin + D-glucuronate + 2 proton | cytosol | - | 749947.3.931_56.peg | -
R_8OH_WARF_GLC_GLCAASE: R-8-Hydroxywarfarin Glucuronate beta-glucuronidase | R-8-Hydroxywarfarin Glucuronate + Water -> R-8-Hydroxywarfarin + D-glucuronate + 2 proton | cytosol | - | 749947.3.931_56.peg | -
SCH_488128_GLCAASE: SCH 488128 beta-glucuronidase | Water + SCH 488128 -> Ezetimibe + D-glucuronate | cytosol | - | 749947.3.931_56.peg | -
SCH_57871_GLC_GLCAASE: SCH 57871 Glucuronide beta-glucuronidase | Water + SCH 57871 Glucuronide -> D-glucuronate + SCH 57871 | cytosol | - | 749947.3.931_56.peg | -
SELRdmqpp: Selenate reductase (2-demethylmenaquinone), periplasmatic | 2-Demethylmenaquinol 8 [cytosol] + selenate [periplasm] -> 2-Demethylmenaquinone 8 [cytosol] + Water [periplasm] + selenite [periplasm] | several | - | - | -
SELRmqpp: Selenate reductase (Menaquinol), periplasmatic | Menaquinol 8 [cytosol] + selenate [periplasm] -> Water [periplasm] + Menaquinone 8 [cytosol] + selenite [periplasm] | several | - | - | -
SFND_1689_GLC_GLCAASE: Nw 1689 Acyl Glucuronide beta-glucuronidase | Water + Nw 1689 Acyl Glucuronide -> D-glucuronate + proton + Nw 1689 (N-Dealkylated Safinamide) | cytosol | - | 749947.3.931_56.peg | -
SFTZ_GLC_GLCAASE: Sulfathiazole Glucuronide beta-glucuronidase | Water + Sulfathiazole Glucuronide -> D-glucuronate + Sulfathiazole | cytosol | - | 749947.3.931_56.peg | -
SIMVGLUC_GLCAASE: simvastatin-acyl-glucuronide beta-glucuronidase | Water + simvastatin-acyl-glucuronide -> D-glucuronate + proton + simvastatin dihydroxy acid form | cytosol | - | 749947.3.931_56.peg | -
SMAP_GLC_GLCAASE: 2-Sulfamoylacetylphenol Glucuronide beta-glucuronidase | Water + 2-Sulfamoylacetylphenol Glucuronide -> D-glucuronate + proton + 2-Sulfamoylacetylphenol | cytosol | - | 749947.3.931_56.peg | -
SN38G_GLCAASE: SN38 glucuronide beta-glucuronidase | Water + SN38 glucuronide -> D-glucuronate + proton + SN-38 | cytosol | - | 749947.3.931_56.peg | -
SPZ_GLC_GLCAASE: Sulfinpyrazone Glucuronide beta-glucuronidase | Water + Sulfinpyrazone Glucuronide -> D-glucuronate + Sulfinpyrazone | cytosol | - | 749947.3.931_56.peg | -
SPZ_SFN_GLC_GLCAASE: Sulfinpyrazone Sulfone Glucuronide beta-glucuronidase | Water + Sulfinpyrazone Sulfone Glucuronide -> D-glucuronate + Sulfinpyrazone Sulfone | cytosol | - | 749947.3.931_56.peg | -
STG_M3_GLCAASE: Sitagliptin M3 (Ether Glucuronide Conjugate Of A Hydroxylated Derivative) beta-glucuronidase | Water + Sitagliptin M3 (Ether Glucuronide Conjugate Of A Hydroxylated Derivative) -> D-glucuronate + Sitagliptin | cytosol | - | 749947.3.931_56.peg | -
STG_M4_GLCAASE: Sitagliptin M4 (N-Carbomyl Glucuronide Conjugate) beta-glucuronidase | Water + proton + Sitagliptin M4 (N-Carbomyl Glucuronide Conjugate) -> Carbon dioxide + D-glucuronate + Sitagliptin | cytosol | - | 749947.3.931_56.peg | -
S_4OH_WARF_GLC_GLCAASE: S-4-Hydroxywarfarin Glucuronate beta-glucuronidase | S-4-Hydroxywarfarin Glucuronate + Water -> S-4-Hydroxywarfarin + D-glucuronate + 2 proton | cytosol | - | 749947.3.931_56.peg | -
S_6OH_WARF_GLC_GLCAASE: S-6-Hydroxywarfarin Glucuronate beta-glucuronidase | S-6-Hydroxywarfarin Glucuronate + Water -> S-6-Hydroxywarfarin + D-glucuronate + 2 proton | cytosol | - | 749947.3.931_56.peg | -
TAT_GLCAASE: N-(2-Methyl-3-Chlorophenyl)-Anthranilic Acid beta-glucuronidase | Water + N-(2-Methyl-3-Chlorophenyl)-Anthranilic Acid -> D-glucuronate + proton + Tolfenamic Acid | cytosol | - | 749947.3.931_56.peg | -
TGZ_GLC_GLCAASE: Troglitazone Glucuronide beta-glucuronidase | Water + Troglitazone Glucuronide -> D-glucuronate + Troglitazone | cytosol | - | 749947.3.931_56.peg | -
THD2pp: NAD(P) transhydrogenase, periplasmatic | 2 proton [periplasm] + Nicotinamide adenine dinucleotide - reduced [cytosol] + Nicotinamide adenine dinucleotide phosphate [cytosol] -> 2 proton [cytosol] + Nicotinamide adenine dinucleotide [cytosol] + Nicotinamide adenine dinucleotide phosphate - reduced [cytosol] | several | 1.6.1.1 | - | -
TLF_A_M1_GLCAASE: N-(2-Hydroxymethyl-3-Chlorophenyl)-Anthranilic Acid beta-glucuronidase | Water + N-(2-Hydroxymethyl-3-Chlorophenyl)-Anthranilic Acid -> D-glucuronate + proton + Tolfenamic Acid 2 | cytosol | - | 749947.3.931_56.peg | -
TLF_A_M2_GLCAASE: N-(2-Hydroxymethyl-3-Chloro-4-Hydroxyphenyl)-Anthranilic Acid beta-glucuronidase | Water + N-(2-Hydroxymethyl-3-Chloro-4-Hydroxyphenyl)-Anthranilic Acid -> D-glucuronate + proton + Tolfenamic Acid 2A | cytosol | - | 749947.3.931_56.peg | -
TLF_A_M3_GLCAASE: N-(2-Formyl-3-Chlorophenyl) Anthranilic Acid beta-glucuronidase | Water + N-(2-Formyl-3-Chlorophenyl) Anthranilic Acid -> D-glucuronate + proton + Tolfenamic Acid 3 | cytosol | - | 749947.3.931_56.peg | -
TLF_A_M4A_GLCAASE: Tolfenamic Acid M4A beta-glucuronidase | Water + Tolfenamic Acid M4A -> D-glucuronate + proton + Tolfenamic Acid 1A | cytosol | - | 749947.3.931_56.peg | -
TLF_A_M4_GLCAASE: N-(2-Methyl-3- Chloro-4-Hydroxyphenyl)-Anthranilic Acid beta-glucuronidase | Water + N-(2-Methyl-3- Chloro-4-Hydroxyphenyl)-Anthranilic Acid -> D-glucuronate + proton + Tolfenamic Acid 1A | cytosol | - | 749947.3.931_56.peg | -
TLF_A_M5A_GLCAASE: Tolfenamic Acid M5A beta-glucuronidase | Water + Tolfenamic Acid M5A -> D-glucuronate + Tolfenamic Acid 1B | cytosol | - | 749947.3.931_56.peg | -
TLF_A_M5B_GLCAASE: Tolfenamic Acid M5B beta-glucuronidase | Water + Tolfenamic Acid M5B -> D-glucuronate + N-(2-Methyl-3-Chloro-5-Hydroxyphenyl)-Anthranilic Acid | cytosol | - | 749947.3.931_56.peg | -
TLF_A_M5_GLCAASE: N-(2-Methyl-3-Chloro-5-Hydroxyphenyl)-Anthranilic Acid beta-glucuronidase | Water + N-(2-Methyl-3-Chloro-5-Hydroxyphenyl)-Anthranilic Acid -> D-glucuronate + proton + Tolfenamic Acid 1B | cytosol | - | 749947.3.931_56.peg | -
TLF_A_M6_GLCAASE: N-(2-Carboxy-3-Chlorophenyl)-Anthranilic Acid beta-glucuronidase | Water + N-(2-Carboxy-3-Chlorophenyl)-Anthranilic Acid -> D-glucuronate + proton + Tolfenamic Acid 4 | cytosol | - | 749947.3.931_56.peg | -
TLF_A_M9_GLCAASE: N-(2-Methyl-3-Chloro-4-Metoxyphenyl)-Anthranilic Acid beta-glucuronidase | Water + N-(2-Methyl-3-Chloro-4-Metoxyphenyl)-Anthranilic Acid -> D-glucuronate + proton + Tolfenamic Acid 1X | cytosol | - | 749947.3.931_56.peg | -
TLMS_GLC_GLCAASE: Telmisartan Glucuronide beta-glucuronidase | Water + Telmisartan Glucuronide -> D-glucuronate + proton + Telmisartan | cytosol | - | 749947.3.931_56.peg | -
TOLCP_AC_GLC_GLCAASE: Tolcapone N-Acetyl Amino Glucuronide beta-glucuronidase | Water + Tolcapone N-Acetyl Amino Glucuronide -> D-glucuronate + Tolcapone N-Acetyl Amino Metabolite | cytosol | - | 749947.3.931_56.peg | -
TOLCP_AM_GLC_GLCAASE: Tolcapone Amine Glucuronide beta-glucuronidase | Water + Tolcapone Amine Glucuronide -> D-glucuronate + Tolcapone Amine Derivative | cytosol | - | 749947.3.931_56.peg | -
TOLCP_GLC_GLCAASE: Tolcapone 3-Beta-D-Glucuronide beta-glucuronidase | Water + Tolcapone 3-Beta-D-Glucuronide -> D-glucuronate + Tolcapone | cytosol | - | 749947.3.931_56.peg | -
TPNO_1GLC_4G_GLCAASE: Tempol 1-O-Glucuronide And 4-O-Glucoside beta-glucuronidase | Water + Tempol 1-O-Glucuronide And 4-O-Glucoside -> D-glucuronate + proton + Tempol 4-O-Glucoside | cytosol | - | 749947.3.931_56.peg | -
TPNO_4GLC_GLCAASE: Tempol 4-O-Glucuronide beta-glucuronidase | Water + Tempol 4-O-Glucuronide -> D-glucuronate + proton + Tempol Hydroxylamine | cytosol | - | 749947.3.931_56.peg | -
TSACMGLUC_GLCAASE: thiomethyl-sulphoxide-acetaminophen-glucuronide beta-glucuronidase | Water + thiomethyl-sulphoxide-acetaminophen-glucuronide -> D-glucuronate + thiomethyl-sulphoxide-conjugate-acetaminophen | cytosol | - | 749947.3.931_56.peg | -
ELTR_M3_GLCAASE: Eltrombopag M3 (Glucuronide Conjugate) beta-glucuronidase | 2 S-Adenosyl-L-homocysteine + Eltrombopag M3 (Glucuronide Conjugate) + 4 proton + 2 Nicotinamide adenine dinucleotide - reduced -> 2 S-Adenosyl-L-methionine + D-glucuronate + 2 Nicotinamide adenine dinucleotide + Sb-611855 (Intermediate Of M3) | cytosol | - | 749947.3.931_56.peg | -
GLC3MEACP_GLCAASE: glucuronide-conjugate of 3-methoxy-acetaminophen beta-glucuronidase | S-Adenosyl-L-methionine + glucuronide-conjugate of 3-methoxy-acetaminophen + Water -> 3-methoxy-acetaminophen + S-Adenosyl-L-homocysteine + D-glucuronate + proton | cytosol | - | 749947.3.931_56.peg | -

Genes: 749947.3.931_56.peg, 749947.3.4360_36.peg, 749947.3.3499_48.peg, 749947.3.1178.peg